Transport, periplasmatic in Escherichia coli KTE63 (part 3 of 6)
Subsystem of AGORA2 Escherichia coli KTE63, a genome-scale metabolic model of Escherichia coli KTE63, version 2.01. It holds 1136 reactions.

reaction | equation | compartment | EC | gene rule | PMID
cerivastatin-M1-glucuronide diffusion extracellular to periplasm | cerivastatin-M1-glucuronide [extracellular space] <-> cerivastatin-M1-glucuronide [periplasm] | several | - | - | -
Glucuronate transport in via proton symport cerivastatin-M1-glucuronide, periplasmatic | cerivastatin-M1-glucuronide [periplasm] + H+ [periplasm] -> cerivastatin-M1-glucuronide [cytosol] + H+ [cytosol] | several | - | - | -
cerivastatin-M23-glucuronide diffusion extracellular to periplasm | cerivastatin-M23-glucuronide [extracellular space] <-> cerivastatin-M23-glucuronide [periplasm] | several | - | - | -
Glucuronate transport in via proton symport cerivastatin-M23-glucuronide, periplasmatic | cerivastatin-M23-glucuronide [periplasm] + H+ [periplasm] -> cerivastatin-M23-glucuronide [cytosol] + H+ [cytosol] | several | - | - | -
Cytidine diffusion extracellular to periplasm | Cytidine [extracellular space] <-> Cytidine [periplasm] | several | - | - | -
Cytidine Transport in via Proton Symport, Reversible, periplasmatic | Cytidine [periplasm] + H+ [periplasm] <-> Cytidine [cytosol] + H+ [cytosol] | several | - | - | -
Deaminated Amiodarone Glucuronide (M14) diffusion extracellular to periplasm | Deaminated Amiodarone Glucuronide (M14) [extracellular space] <-> Deaminated Amiodarone Glucuronide (M14) [periplasm] | several | - | - | -
Glucuronate transport in via proton symport Deaminated Amiodarone Glucuronide (M14), periplasmatic | Deaminated Amiodarone Glucuronide (M14) [periplasm] + H+ [periplasm] -> Deaminated Amiodarone Glucuronide (M14) [cytosol] + H+ [cytosol] | several | - | - | -
beta-glucuronidase reaction product export Deaminated Amiodarone (M5), periplasmatic | Deaminated Amiodarone (M5) [cytosol] -> Deaminated Amiodarone (M5) [periplasm] | several | - | - | -
Deaminated Amiodarone (M5) diffusion extracellular to periplasm | Deaminated Amiodarone (M5) [extracellular space] <-> Deaminated Amiodarone (M5) [periplasm] | several | - | - | -
2-deoxyadenosine diffusion extracellular to periplasm | 2-deoxyadenosine [extracellular space] <-> 2-deoxyadenosine [periplasm] | several | - | - | -
deoxyadenosine transport in via proton symport reversible, periplasmatic | 2-deoxyadenosine [periplasm] + H+ [periplasm] <-> 2-deoxyadenosine [cytosol] + H+ [cytosol] | several | - | - | -
Diclofenac Acyl Glucuronide diffusion extracellular to periplasm | Diclofenac Acyl Glucuronide [extracellular space] <-> Diclofenac Acyl Glucuronide [periplasm] | several | - | - | -
Glucuronate transport in via proton symport Diclofenac Acyl Glucuronide, periplasmatic | Diclofenac Acyl Glucuronide [periplasm] + H+ [periplasm] -> Diclofenac Acyl Glucuronide [cytosol] + H+ [cytosol] | several | - | - | -
beta-glucuronidase reaction product export Diclofenac, periplasmatic | Diclofenac [cytosol] -> Diclofenac [periplasm] | several | - | - | -
Diclofenac diffusion extracellular to periplasm | Diclofenac [extracellular space] <-> Diclofenac [periplasm] | several | - | - | -
deoxycholic acid diffusion extracellular to periplasm | deoxycholic acid [extracellular space] <-> deoxycholic acid [periplasm] | several | - | - | -
Deoxycytidine diffusion extracellular to periplasm | Deoxycytidine [extracellular space] <-> Deoxycytidine [periplasm] | several | - | - | -
deoxycytidine transport in via proton symport reversible, periplasmatic | Deoxycytidine [periplasm] + H+ [periplasm] <-> Deoxycytidine [cytosol] + H+ [cytosol] | several | - | - | -
Di-N-Desethylamiodarone Glucuronide Conjugate (DDEA_Glc)  diffusion extracellular to periplasm | Di-N-Desethylamiodarone Glucuronide Conjugate (DDEA_Glc) [extracellular space] <-> Di-N-Desethylamiodarone Glucuronide Conjugate (DDEA_Glc) [periplasm] | several | - | - | -
Glucuronate transport in via proton symport Di-N-Desethylamiodarone Glucuronide Conjugate (DDEA_Glc), periplasmatic | Di-N-Desethylamiodarone Glucuronide Conjugate (DDEA_Glc) [periplasm] + H+ [periplasm] -> Di-N-Desethylamiodarone Glucuronide Conjugate (DDEA_Glc) [cytosol] + H+ [cytosol] | several | - | - | -
beta-glucuronidase reaction product export Di-N-Desethylamiodarone (DDEA), periplasmatic | Di-N-Desethylamiodarone (DDEA) [cytosol] -> Di-N-Desethylamiodarone (DDEA) [periplasm] | several | - | - | -
Di-N-Desethylamiodarone (DDEA)  diffusion extracellular to periplasm | Di-N-Desethylamiodarone (DDEA) [extracellular space] <-> Di-N-Desethylamiodarone (DDEA) [periplasm] | several | - | - | -
Desmethylastemozole Glucuronide diffusion extracellular to periplasm | Desmethylastemozole Glucuronide [extracellular space] <-> Desmethylastemozole Glucuronide [periplasm] | several | - | - | -
Glucuronate transport in via proton symport Desmethylastemozole Glucuronide, periplasmatic | Desmethylastemozole Glucuronide [periplasm] + H+ [periplasm] -> Desmethylastemozole Glucuronide [cytosol] + H+ [cytosol] | several | - | - | -
beta-glucuronidase reaction product export Desmethylastemizole, periplasmatic | Desmethylastemizole [cytosol] -> Desmethylastemizole [periplasm] | several | - | - | -
Desmethylastemizole diffusion extracellular to periplasm | Desmethylastemizole [extracellular space] <-> Desmethylastemizole [periplasm] | several | - | - | -
Gemcitabine diffusion extracellular to periplasm | Gemcitabine [extracellular space] <-> Gemcitabine [periplasm] | several | - | - | -
Cytidine Deaminase (Gemcitabine), periplasmatic | Gemcitabine + H2O + H+ -> 2,2-Difluorodeoxyuridine + Ammonium | periplasm | - | - | -
2,2-Difluorodeoxyuridine diffusion extracellular to periplasm | 2,2-Difluorodeoxyuridine [extracellular space] <-> 2,2-Difluorodeoxyuridine [periplasm] | several | - | - | -
glycochenodeoxycholate diffusion extracellular to periplasm | glycochenodeoxycholate [extracellular space] <-> glycochenodeoxycholate [periplasm] | several | - | - | -
Deoxyguanosine diffusion extracellular to periplasm | Deoxyguanosine [extracellular space] <-> Deoxyguanosine [periplasm] | several | - | - | -
deoxyguanosine transport in via proton symport, periplasmatic | Deoxyguanosine [periplasm] + H+ [periplasm] -> Deoxyguanosine [cytosol] + H+ [cytosol] | several | - | - | -
5,6-Dihydro-5-fluorouracil diffusion extracellular to periplasm | 5,6-Dihydro-5-fluorouracil [extracellular space] <-> 5,6-Dihydro-5-fluorouracil [periplasm] | several | - | - | -
5,6-Dihydro 5-Fluoro Uracil Transport via Faciliated Diffusion, periplasmatic | 5,6-Dihydro-5-fluorouracil [periplasm] <-> 5,6-Dihydro-5-fluorouracil [cytosol] | several | - | - | -
Digoxin 16-Glucuronide diffusion extracellular to periplasm | Digoxin 16-Glucuronide [extracellular space] <-> Digoxin 16-Glucuronide [periplasm] | several | - | - | -
Glucuronate transport in via proton symport Digoxin 16-Glucuronide, periplasmatic | Digoxin 16-Glucuronide [periplasm] + H+ [periplasm] -> Digoxin 16-Glucuronide [cytosol] + H+ [cytosol] | several | - | - | -
beta-glucuronidase reaction product export Digoxin, periplasmatic | Digoxin [cytosol] -> Digoxin [periplasm] | several | - | - | -
Digoxin diffusion extracellular to periplasm | Digoxin [extracellular space] <-> Digoxin [periplasm] | several | - | - | -
Deoxyinosine diffusion extracellular to periplasm | Deoxyinosine [extracellular space] <-> Deoxyinosine [periplasm] | several | - | - | -
deoxyinosine transport in via proton symport, periplasmatic | Deoxyinosine [periplasm] + H+ [periplasm] -> Deoxyinosine [cytosol] + H+ [cytosol] | several | - | - | -
Deleobuvir Glucuronide diffusion extracellular to periplasm | Deleobuvir Glucuronide [extracellular space] <-> Deleobuvir Glucuronide [periplasm] | several | - | - | -
Glucuronate transport in via proton symport Deleobuvir Glucuronide, periplasmatic | Deleobuvir Glucuronide [periplasm] + H+ [periplasm] -> Deleobuvir Glucuronide [cytosol] + H+ [cytosol] | several | - | - | -
beta-glucuronidase reaction product export Deleobuvir, periplasmatic | Deleobuvir [cytosol] -> Deleobuvir [periplasm] | several | - | - | -
Deleobuvir diffusion extracellular to periplasm | Deleobuvir [extracellular space] <-> Deleobuvir [periplasm] | several | - | - | -
Dimethylamine diffusion extracellular to periplasm | Dimethylamine [extracellular space] <-> Dimethylamine [periplasm] | several | - | - | -
Dimethylamine transport via proton symport, reversible, periplasmatic | Dimethylamine [periplasm] + H+ [periplasm] <-> Dimethylamine [cytosol] + H+ [cytosol] | several | - | - | -
Dimethyl sulfoxide diffusion extracellular to periplasm | Dimethyl sulfoxide [extracellular space] <-> Dimethyl sulfoxide [periplasm] | several | - | - | -
Dimethyl sulfide diffusion extracellular to periplasm | Dimethyl sulfide [extracellular space] <-> Dimethyl sulfide [periplasm] | several | - | - | -
beta-glucuronidase reaction product export 5-O-Desmethyl Donepezil, periplasmatic | 5-O-Desmethyl Donepezil [cytosol] -> 5-O-Desmethyl Donepezil [periplasm] | several | - | - | -
5-O-Desmethyl Donepezil diffusion extracellular to periplasm | 5-O-Desmethyl Donepezil [extracellular space] <-> 5-O-Desmethyl Donepezil [periplasm] | several | - | - | -
beta-glucuronidase reaction product export 6-O-Desmethyldonepezil, periplasmatic | 6-O-Desmethyldonepezil [cytosol] -> 6-O-Desmethyldonepezil [periplasm] | several | - | - | -
6-O-Desmethyldonepezil diffusion extracellular to periplasm | 6-O-Desmethyldonepezil [extracellular space] <-> 6-O-Desmethyldonepezil [periplasm] | several | - | - | -
Donepezil Metabolite M11 diffusion extracellular to periplasm | Donepezil Metabolite M11 [extracellular space] <-> Donepezil Metabolite M11 [periplasm] | several | - | - | -
Glucuronate transport in via proton symport Donepezil Metabolite M11, periplasmatic | Donepezil Metabolite M11 [periplasm] + H+ [periplasm] -> Donepezil Metabolite M11 [cytosol] + H+ [cytosol] | several | - | - | -
Donepezil Metabolite M12 diffusion extracellular to periplasm | Donepezil Metabolite M12 [extracellular space] <-> Donepezil Metabolite M12 [periplasm] | several | - | - | -
Glucuronate transport in via proton symport Donepezil Metabolite M12, periplasmatic | Donepezil Metabolite M12 [periplasm] + H+ [periplasm] -> Donepezil Metabolite M12 [cytosol] + H+ [cytosol] | several | - | - | -
Donepezil Metabolite M13 diffusion extracellular to periplasm | Donepezil Metabolite M13 [extracellular space] <-> Donepezil Metabolite M13 [periplasm] | several | - | - | -
Glucuronate transport in via proton symport Donepezil Metabolite M13, periplasmatic | Donepezil Metabolite M13 [periplasm] + H+ [periplasm] -> Donepezil Metabolite M13 [cytosol] + H+ [cytosol] | several | - | - | -
Donepezil Metabolite M14 diffusion extracellular to periplasm | Donepezil Metabolite M14 [extracellular space] <-> Donepezil Metabolite M14 [periplasm] | several | - | - | -
Glucuronate transport in via proton symport Donepezil Metabolite M14, periplasmatic | Donepezil Metabolite M14 [periplasm] + H+ [periplasm] -> Donepezil Metabolite M14 [cytosol] + H+ [cytosol] | several | - | - | -
beta-glucuronidase reaction product export Donepezil Metabolite M9, periplasmatic | Donepezil Metabolite M9 [cytosol] -> Donepezil Metabolite M9 [periplasm] | several | - | - | -
Donepezil Metabolite M9 diffusion extracellular to periplasm | Donepezil Metabolite M9 [extracellular space] <-> Donepezil Metabolite M9 [periplasm] | several | - | - | -
Etravarine Dihydroxylated Glucuronide diffusion extracellular to periplasm | Etravarine Dihydroxylated Glucuronide [extracellular space] <-> Etravarine Dihydroxylated Glucuronide [periplasm] | several | - | - | -
Glucuronate transport in via proton symport Etravarine Dihydroxylated Glucuronide, periplasmatic | Etravarine Dihydroxylated Glucuronide [periplasm] + H+ [periplasm] -> Etravarine Dihydroxylated Glucuronide [cytosol] + H+ [cytosol] | several | - | - | -
beta-glucuronidase reaction product export Etravarine Dihydroxylated (M4  M5  M6), periplasmatic | Etravarine Dihydroxylated (M4, M5, M6) [cytosol] -> Etravarine Dihydroxylated (M4, M5, M6) [periplasm] | several | - | - | -
Etravarine Dihydroxylated (M4, M5, M6) diffusion extracellular to periplasm | Etravarine Dihydroxylated (M4, M5, M6) [extracellular space] <-> Etravarine Dihydroxylated (M4, M5, M6) [periplasm] | several | - | - | -
Dihydroxyvoriconazole Glucuronide diffusion extracellular to periplasm | Dihydroxyvoriconazole Glucuronide [extracellular space] <-> Dihydroxyvoriconazole Glucuronide [periplasm] | several | - | - | -
Glucuronate transport in via proton symport Dihydroxyvoriconazole Glucuronide, periplasmatic | Dihydroxyvoriconazole Glucuronide [periplasm] + H+ [periplasm] -> Dihydroxyvoriconazole Glucuronide [cytosol] + H+ [cytosol] | several | - | - | -
beta-glucuronidase reaction product export Dihydroxyvoriconazole, periplasmatic | Dihydroxyvoriconazole [cytosol] -> Dihydroxyvoriconazole [periplasm] | several | - | - | -
Dihydroxyvoriconazole diffusion extracellular to periplasm | Dihydroxyvoriconazole [extracellular space] <-> Dihydroxyvoriconazole [periplasm] | several | - | - | -
2-deoxy-D-ribose diffusion extracellular to periplasm | 2-deoxy-D-ribose [extracellular space] <-> 2-deoxy-D-ribose [periplasm] | several | - | - | -
Deoxyribose transport via ABC system, periplasmatic | ATP [cytosol] + 2-deoxy-D-ribose [periplasm] + H2O [cytosol] -> ADP [cytosol] + 2-deoxy-D-ribose [cytosol] + H+ [cytosol] + phosphate [cytosol] | several | - | - | -
Deoxyuridine diffusion extracellular to periplasm | Deoxyuridine [extracellular space] <-> Deoxyuridine [periplasm] | several | - | - | -
deoxyuridine transport in via proton symport, periplasmatic | Deoxyuridine [periplasm] + H+ [periplasm] -> Deoxyuridine [cytosol] + H+ [cytosol] | several | - | - | -
Dextrorphan O-Glucuronide diffusion extracellular to periplasm | Dextrorphan O-Glucuronide [extracellular space] <-> Dextrorphan O-Glucuronide [periplasm] | several | - | - | -
Glucuronate transport in via proton symport Dextrorphan O-Glucuronide, periplasmatic | Dextrorphan O-Glucuronide [periplasm] + H+ [periplasm] -> Dextrorphan O-Glucuronide [cytosol] + H+ [cytosol] | several | - | - | -
beta-glucuronidase reaction product export Dextrorphan, periplasmatic | Dextrorphan [cytosol] -> Dextrorphan [periplasm] | several | - | - | -
Dextrorphan diffusion extracellular to periplasm | Dextrorphan [extracellular space] <-> Dextrorphan [periplasm] | several | - | - | -
Efavirenz Glucuronide diffusion extracellular to periplasm | Efavirenz Glucuronide [extracellular space] <-> Efavirenz Glucuronide [periplasm] | several | - | - | -
Glucuronate transport in via proton symport Efavirenz Glucuronide, periplasmatic | Efavirenz Glucuronide [periplasm] + H+ [periplasm] -> Efavirenz Glucuronide [cytosol] + H+ [cytosol] | several | - | - | -
beta-glucuronidase reaction product export Efavirenz, periplasmatic | Efavirenz [cytosol] -> Efavirenz [periplasm] | several | - | - | -
Efavirenz diffusion extracellular to periplasm | Efavirenz [extracellular space] <-> Efavirenz [periplasm] | several | - | - | -
Eltrombopag Glucuronide (M2) diffusion extracellular to periplasm | Eltrombopag Glucuronide (M2) [extracellular space] <-> Eltrombopag Glucuronide (M2) [periplasm] | several | - | - | -
Glucuronate transport in via proton symport Eltrombopag Glucuronide (M2), periplasmatic | Eltrombopag Glucuronide (M2) [periplasm] + H+ [periplasm] -> Eltrombopag Glucuronide (M2) [cytosol] + H+ [cytosol] | several | - | - | -
Eltrombopag M3 (Glucuronide Conjugate) diffusion extracellular to periplasm | Eltrombopag M3 (Glucuronide Conjugate) [extracellular space] <-> Eltrombopag M3 (Glucuronide Conjugate) [periplasm] | several | - | - | -
Glucuronate transport in via proton symport Eltrombopag M3 (Glucuronide Conjugate), periplasmatic | Eltrombopag M3 (Glucuronide Conjugate) [periplasm] + H+ [periplasm] -> Eltrombopag M3 (Glucuronide Conjugate) [cytosol] + H+ [cytosol] | several | - | - | -
Eltrombopag M4 (Glucuronide Conjugate) diffusion extracellular to periplasm | Eltrombopag M4 (Glucuronide Conjugate) [extracellular space] <-> Eltrombopag M4 (Glucuronide Conjugate) [periplasm] | several | - | - | -
Glucuronate transport in via proton symport Eltrombopag M4 (Glucuronide Conjugate), periplasmatic | Eltrombopag M4 (Glucuronide Conjugate) [periplasm] + H+ [periplasm] -> Eltrombopag M4 (Glucuronide Conjugate) [cytosol] + H+ [cytosol] | several | - | - | -
beta-glucuronidase reaction product export Eltrombopag, periplasmatic | Eltrombopag [cytosol] -> Eltrombopag [periplasm] | several | - | - | -
Eltrombopag diffusion extracellular to periplasm | Eltrombopag [extracellular space] <-> Eltrombopag [periplasm] | several | - | - | -
17beta-estradiol 3-glucosiduronic acid diffusion extracellular to periplasm | 17beta-estradiol 3-glucosiduronic acid [extracellular space] <-> 17beta-estradiol 3-glucosiduronic acid [periplasm] | several | - | - | -
Glucuronate transport in via proton symport estradiol-17-glucuronide, periplasmatic | 17beta-estradiol 3-glucosiduronic acid [periplasm] + H+ [periplasm] -> 17beta-estradiol 3-glucosiduronic acid [cytosol] + H+ [cytosol] | several | - | - | -
beta-glucuronidase reaction product export estradiol, periplasmatic | Estradiol c [cytosol] -> Estradiol c [periplasm] | several | - | - | -
estradiol diffusion extracellular to periplasm | Estradiol c [extracellular space] <-> Estradiol c [periplasm] | several | - | - | -
16-Glucuronide-estriol diffusion extracellular to periplasm | 16-Glucuronide-estriol [extracellular space] <-> 16-Glucuronide-estriol [periplasm] | several | - | - | -
Glucuronate transport in via proton symport estriol-16-glucuronide, periplasmatic | 16-Glucuronide-estriol [periplasm] + H+ [periplasm] -> 16-Glucuronide-estriol [cytosol] + H+ [cytosol] | several | - | - | -
beta-glucuronidase reaction product export estriol, periplasmatic | Estriol c [cytosol] -> Estriol c [periplasm] | several | - | - | -
estriol diffusion extracellular to periplasm | Estriol c [extracellular space] <-> Estriol c [periplasm] | several | - | - | -
estrone 3-glucosiduronic acid diffusion extracellular to periplasm | estrone 3-glucosiduronic acid [extracellular space] <-> estrone 3-glucosiduronic acid [periplasm] | several | - | - | -
Glucuronate transport in via proton symport Estrone-3-glucuronide, periplasmatic | estrone 3-glucosiduronic acid [periplasm] + H+ [periplasm] -> estrone 3-glucosiduronic acid [cytosol] + H+ [cytosol] | several | - | - | -
estrone diffusion extracellular to periplasm | Estrone cytosol [extracellular space] <-> Estrone cytosol [periplasm] | several | - | - | -
beta-glucuronidase reaction product export estrone, periplasmatic | Estrone cytosol [cytosol] -> Estrone cytosol [periplasm] | several | - | - | -
etha[c] diffusion extracellular to periplasm | Ethanolamine [extracellular space] <-> Ethanolamine [periplasm] | several | - | - | -
Ethanolamine transport in via proton symport, periplasmatic | Ethanolamine [periplasm] + H+ [periplasm] -> Ethanolamine [cytosol] + H+ [cytosol] | several | - | - | -
ethanesulfonate diffusion extracellular to periplasm | ethanesulfonate [extracellular space] <-> ethanesulfonate [periplasm] | several | - | - | -
ethanesulfonate transport via ABC system, periplasmatic | ATP [cytosol] + ethanesulfonate [periplasm] + H2O [cytosol] -> ADP [cytosol] + ethanesulfonate [cytosol] + H+ [cytosol] + phosphate [cytosol] | several | - | - | -
ethanol diffusion extracellular to periplasm | Ethanol [extracellular space] <-> Ethanol [periplasm] | several | - | - | -
ethanol reversible transport via proton symport, periplasmatic | Ethanol [periplasm] + H+ [periplasm] <-> Ethanol [cytosol] + H+ [cytosol] | several | - | - | -
Ezetimibe Glucuronide diffusion extracellular to periplasm | Ezetimibe Glucuronide [extracellular space] <-> Ezetimibe Glucuronide [periplasm] | several | - | - | -
Glucuronate transport in via proton symport Ezetimibe Glucuronide, periplasmatic | Ezetimibe Glucuronide [periplasm] + H+ [periplasm] -> Ezetimibe Glucuronide [cytosol] + H+ [cytosol] | several | - | - | -
beta-glucuronidase reaction product export Ezetimibe, periplasmatic | Ezetimibe [cytosol] -> Ezetimibe [periplasm] | several | - | - | -
Ezetimibe diffusion extracellular to periplasm | Ezetimibe [extracellular space] <-> Ezetimibe [periplasm] | several | - | - | -
formaldehyde diffusion extracellular to periplasm | formaldehyde [extracellular space] <-> formaldehyde [periplasm] | several | - | - | -
Free Diffusion, periplasmatic | formaldehyde [periplasm] <-> formaldehyde [cytosol] | several | - | - | -
5-Fluorocytosine diffusion extracellular to periplasm | 5-Fluorocytosine [extracellular space] <-> 5-Fluorocytosine [periplasm] | several | - | - | -
5-fluorocytosine transport via Faciliated Diffusion, periplasmatic | 5-Fluorocytosine [periplasm] <-> 5-Fluorocytosine [cytosol] | several | - | - | -
Fe2+ diffusion extracellular to periplasm | Fe2+ [extracellular space] <-> Fe2+ [periplasm] | several | - | - | -
iron (II) transport via ABC system, periplasmatic | ATP [cytosol] + Fe2+ [periplasm] + H2O [cytosol] -> ADP [cytosol] + Fe2+ [cytosol] + H+ [cytosol] + phosphate [cytosol] | several | - | - | -
Fe3+ diffusion extracellular to periplasm | Fe3+ [extracellular space] <-> Fe3+ [periplasm] | several | - | - | -
iron (III) transport via ABC system, periplasmatic | ATP [cytosol] + Fe3+ [periplasm] + H2O [cytosol] -> ADP [cytosol] + Fe3+ [cytosol] + H+ [cytosol] + phosphate [cytosol] | several | 3.6.3.30 | - | -
iron III transport, periplasmatic | Fe3+ [periplasm] -> Fe3+ [cytosol] | several | - | - | -
Ferrichrome diffusion extracellular to periplasm | Ferrichrome [extracellular space] <-> Ferrichrome [periplasm] | several | - | - | -
Ferrichrome transport via ABC module, periplasmatic | ATP [cytosol] + Ferrichrome [periplasm] + H2O [cytosol] -> ADP [cytosol] + Ferrichrome [cytosol] + H+ [cytosol] + phosphate [cytosol] | several | 3.6.3.34 | - | -
Folate secretion, periplasmatic | Folate [cytosol] -> Folate [periplasm] | several | - | - | -
Folate diffusion extracellular to periplasm | Folate [extracellular space] <-> Folate [periplasm] | several | - | - | -
Formate diffusion extracellular to periplasm | Formate [extracellular space] <-> Formate [periplasm] | several | - | - | -
formate transport via diffusion, periplasmatic | Formate [periplasm] <-> Formate [cytosol] | several | - | - | -
D-Fructuronate diffusion extracellular to periplasm | D-Fructuronate [extracellular space] <-> D-Fructuronate [periplasm] | several | - | - | -
D-fructuronate transport via proton symport, reversible, periplasmatic | D-Fructuronate [periplasm] + H+ [periplasm] <-> D-Fructuronate [cytosol] + H+ [cytosol] | several | - | - | -
D-Fructose diffusion extracellular to periplasm | D-Fructose [extracellular space] <-> D-Fructose [periplasm] | several | - | - | -
D-fructose transport via PEP:Pyr PTS, periplasmatic | D-Fructose [periplasm] + Phosphoenolpyruvate [cytosol] -> D-Fructose 1-phosphate [cytosol] + Pyruvate [cytosol] | several | - | - | -
L-Fucose 1-phosphate diffusion extracellular to periplasm | L-Fucose 1-phosphate [extracellular space] <-> L-Fucose 1-phosphate [periplasm] | several | - | - | -
Fucose 1-phosphate transport via phosphate antiport, periplasmatic | L-Fucose 1-phosphate [periplasm] + 2 phosphate [cytosol] <-> L-Fucose 1-phosphate [cytosol] + 2 phosphate [periplasm] | several | - | - | -
Fumarate diffusion extracellular to periplasm | Fumarate [extracellular space] <-> Fumarate [periplasm] | several | - | - | -
Fumarate transport via proton symport (2 H), periplasmatic | Fumarate [periplasm] + 2 H+ [periplasm] -> Fumarate [cytosol] + 2 H+ [cytosol] | several | - | - | -
Fumarate transport via diffusion, periplasmatic | Fumarate [cytosol] <-> Fumarate [periplasm] | several | - | - | -
fumarate irreversible transport via symport, periplasmatic | Fumarate [periplasm] + H+ [periplasm] -> Fumarate [cytosol] + H+ [cytosol] | several | - | - | -
fluvstatin-glucuronide diffusion extracellular to periplasm | fluvstatin-glucuronide [extracellular space] <-> fluvstatin-glucuronide [periplasm] | several | - | - | -
Glucuronate transport in via proton symport fluvstatin-glucuronide, periplasmatic | fluvstatin-glucuronide [periplasm] + H+ [periplasm] -> fluvstatin-glucuronide [cytosol] + H+ [cytosol] | several | - | - | -
des-isopropyl-dihydro-fluvastatin-tetranor-glucuronide diffusion extracellular to periplasm | des-isopropyl-dihydro-fluvastatin-tetranor-glucuronide [extracellular space] <-> des-isopropyl-dihydro-fluvastatin-tetranor-glucuronide [periplasm] | several | - | - | -
Glucuronate transport in via proton symport des-isopropyl-dihydro-fluvastatin-tetranor-glucuronide, periplasmatic | des-isopropyl-dihydro-fluvastatin-tetranor-glucuronide [periplasm] + H+ [periplasm] -> des-isopropyl-dihydro-fluvastatin-tetranor-glucuronide [cytosol] + H+ [cytosol] | several | - | - | -
beta-glucuronidase reaction product export des-isopropyl-dihydro-fluvastatin-tetranor, periplasmatic | des-isopropyl-dihydro-fluvastatin-tetranor [cytosol] -> des-isopropyl-dihydro-fluvastatin-tetranor [periplasm] | several | - | - | -
des-isopropyl-dihydro-fluvastatin-tetranor diffusion extracellular to periplasm | des-isopropyl-dihydro-fluvastatin-tetranor [extracellular space] <-> des-isopropyl-dihydro-fluvastatin-tetranor [periplasm] | several | - | - | -
beta-glucuronidase reaction product export fluvastatin, periplasmatic | fluvastatin [cytosol] -> fluvastatin [periplasm] | several | - | - | -
fluvastatin diffusion extracellular to periplasm | fluvastatin [extracellular space] <-> fluvastatin [periplasm] | several | - | - | -
D-Glucose 6-phosphate diffusion extracellular to periplasm | D-Glucose 6-phosphate [extracellular space] <-> D-Glucose 6-phosphate [periplasm] | several | - | - | -
Glucose-6-phosphate transport via phosphate antiport, periplasmatic | D-Glucose 6-phosphate [periplasm] + 2 phosphate [cytosol] -> D-Glucose 6-phosphate [cytosol] + 2 phosphate [periplasm] | several | - | - | -
D-Galactonate diffusion extracellular to periplasm | D-Galactonate [extracellular space] <-> D-Galactonate [periplasm] | several | - | - | -
D-galactonate transport via proton symport, reversible, periplasmatic | D-Galactonate [periplasm] + H+ [periplasm] <-> D-Galactonate [cytosol] + H+ [cytosol] | several | - | - | -
D-Galactarate diffusion extracellular to periplasm | D-Galactarate [extracellular space] <-> D-Galactarate [periplasm] | several | - | - | -
galactarate transport in via proton symport, periplasmatic | D-Galactarate [periplasm] + H+ [periplasm] <-> D-Galactarate [cytosol] + H+ [cytosol] | several | - | - | -
galactitol diffusion extracellular to periplasm | galactitol [extracellular space] <-> galactitol [periplasm] | several | - | - | -
Galactitol transport via PEP:Pyr PTS, periplasmatic | galactitol [periplasm] + Phosphoenolpyruvate [cytosol] -> Galactitol 1-phosphate [cytosol] + Pyruvate [cytosol] | several | - | - | -
galacturonate transport in via proton symport, periplasmatic | D-Galacturonate [cytosol] + H+ [cytosol] <-> D-Galacturonate [periplasm] + H+ [periplasm] | several | - | - | -
D-Galacturonate diffusion extracellular to periplasm | D-Galacturonate [extracellular space] <-> D-Galacturonate [periplasm] | several | - | - | -
D-Galactose diffusion extracellular to periplasm | D-Galactose [extracellular space] <-> D-Galactose [periplasm] | several | - | - | -
D-galactose transport via ABC system, periplasmatic | ATP [cytosol] + D-Galactose [periplasm] + H2O [cytosol] -> ADP [cytosol] + D-Galactose [cytosol] + H+ [cytosol] + phosphate [cytosol] | several | 3.6.3.17 | - | -
Galactose Transport (Uniport), periplasmatic | D-Galactose [periplasm] <-> D-Galactose [cytosol] | several | - | - | -
D-Galactose Transport via Proton Symport, periplasmatic | D-Galactose [periplasm] + 2 H+ [periplasm] -> D-Galactose [cytosol] + 2 H+ [cytosol] | several | - | - | -
D-Glucosamine diffusion extracellular to periplasm | D-Glucosamine [extracellular space] <-> D-Glucosamine [periplasm] | several | - | - | -
D-glucosamine transport via PEP:Pyr PTS, periplasmatic | D-Glucosamine [periplasm] + Phosphoenolpyruvate [cytosol] -> D-Glucosamine 6-phosphate [cytosol] + Pyruvate [cytosol] | several | - | - | -
gamma-butyrobetaine transport, periplasmatic | gamma-butyrobetaine [cytosol] -> gamma-butyrobetaine [periplasm] | several | - | - | -
Glycocholate diffusion extracellular to periplasm | glycocholate [extracellular space] <-> glycocholate [periplasm] | several | - | - | -
glucuronide-conjugate of 3-methoxy-acetaminophen diffusion extracellular to periplasm | glucuronide-conjugate of 3-methoxy-acetaminophen [extracellular space] <-> glucuronide-conjugate of 3-methoxy-acetaminophen [periplasm] | several | - | - | -
Glucuronate transport in via proton symport glucuronide-conjugate of 3-methoxy-acetaminophen, periplasmatic | glucuronide-conjugate of 3-methoxy-acetaminophen [periplasm] + H+ [periplasm] -> glucuronide-conjugate of 3-methoxy-acetaminophen [cytosol] + H+ [cytosol] | several | - | - | -
D-gluconate diffusion extracellular to periplasm | D-gluconate [extracellular space] <-> D-gluconate [periplasm] | several | - | - | -
D-gluconate transport via proton symport, reversible, periplasmatic | D-gluconate [periplasm] + H+ [periplasm] <-> D-gluconate [cytosol] + H+ [cytosol] | several | - | - | -
D-glucarate(2-) diffusion extracellular to periplasm | D-glucarate(2-) [extracellular space] <-> D-glucarate(2-) [periplasm] | several | - | - | -
glucarate transport in via proton symport, periplasmatic | D-glucarate(2-) [periplasm] + H+ [periplasm] <-> D-glucarate(2-) [cytosol] + H+ [cytosol] | several | - | - | -
D-glucuronate diffusion extracellular to periplasm | D-glucuronate [extracellular space] <-> D-glucuronate [periplasm] | several | - | - | -
glucuronate transport in via proton symport, periplasmatic | D-glucuronate [periplasm] + H+ [periplasm] <-> D-glucuronate [cytosol] + H+ [cytosol] | several | - | - | -
D-glucose diffusion extracellular to periplasm | D-glucose [extracellular space] <-> D-glucose [periplasm] | several | - | - | -
D-glucose transport via ABC system, periplasmatic | ATP [cytosol] + D-glucose [periplasm] + H2O [cytosol] -> ADP [cytosol] + D-glucose [cytosol] + H+ [cytosol] + phosphate [cytosol] | several | 3.6.3.17 | - | -
D-glucose transport via PEP:Pyr PTS, periplasmatic | D-glucose [periplasm] + Phosphoenolpyruvate [cytosol] -> D-Glucose 6-phosphate [cytosol] + Pyruvate [cytosol] | several | - | - | -
D-glucose transport in via proton symport, periplasmatic | D-glucose [periplasm] + H+ [periplasm] -> D-glucose [cytosol] + H+ [cytosol] | several | - | - | -
L-glutamine diffusion extracellular to periplasm | L-glutamine [extracellular space] <-> L-glutamine [periplasm] | several | - | - | -
L-glutamine transport via ABC system, periplasmatic | ATP [cytosol] + L-glutamine [periplasm] + H2O [cytosol] -> ADP [cytosol] + L-glutamine [cytosol] + H+ [cytosol] + phosphate [cytosol] | several | 3.6.3.21 | - | -
L-glutamine reversible transport via proton symport, periplasmatic | L-glutamine [periplasm] + H+ [periplasm] <-> L-glutamine [cytosol] + H+ [cytosol] | several | - | - | -
Galantamine Glucuronide diffusion extracellular to periplasm | Galantamine Glucuronide [extracellular space] <-> Galantamine Glucuronide [periplasm] | several | - | - | -
Glucuronate transport in via proton symport Galantamine Glucuronide, periplasmatic | Galantamine Glucuronide [periplasm] + H+ [periplasm] -> Galantamine Glucuronide [cytosol] + H+ [cytosol] | several | - | - | -
beta-glucuronidase reaction product export Galantamine, periplasmatic | Galantamine [cytosol] -> Galantamine [periplasm] | several | - | - | -
Galantamine diffusion extracellular to periplasm | Galantamine [extracellular space] <-> Galantamine [periplasm] | several | - | - | -
L-glutamate diffusion extracellular to periplasm | L-glutamate [extracellular space] <-> L-glutamate [periplasm] | several | - | - | -
L-glutamate transport via ABC system, periplasmatic | ATP [cytosol] + L-glutamate [periplasm] + H2O [cytosol] -> ADP [cytosol] + L-glutamate [cytosol] + H+ [cytosol] + phosphate [cytosol] | several | 3.6.3.21 | - | -
L-glutamate transport in via proton symport, periplasmatic | L-glutamate [periplasm] + H+ [periplasm] -> L-glutamate [cytosol] + H+ [cytosol] | several | - | - | -
Major Facilitator (Mfs) Tcdb:2.A.18.6.3, periplasmatic | L-glutamate [periplasm] + Sodium [periplasm] -> L-glutamate [cytosol] + Sodium [cytosol] | several | - | - | -
Glycyl-L-asparagine diffusion extracellular to periplasm | Glycyl-L-asparagine [extracellular space] <-> Glycyl-L-asparagine [periplasm] | several | - | - | -
Glycyl-L-asparagine transport via ABC system, periplasmatic | ATP [cytosol] + Glycyl-L-asparagine [periplasm] + H2O [cytosol] -> ADP [cytosol] + Glycyl-L-asparagine [cytosol] + H+ [cytosol] + phosphate [cytosol] | several | - | - | -
Glycyl-L-aspartate diffusion extracellular to periplasm | Glycyl-L-aspartate [extracellular space] <-> Glycyl-L-aspartate [periplasm] | several | - | - | -
Glycyl-L-aspartate transport via ABC system, periplasmatic | ATP [cytosol] + Glycyl-L-aspartate [periplasm] + H2O [cytosol] -> ADP [cytosol] + Glycyl-L-aspartate [cytosol] + H+ [cytosol] + phosphate [cytosol] | several | - | - | -
glycine betaine diffusion extracellular to periplasm | glycine betaine [extracellular space] <-> glycine betaine [periplasm] | several | - | - | -
Glycine betaine transport via ABC system, periplasmatic | ATP [cytosol] + glycine betaine [periplasm] + H2O [cytosol] -> ADP [cytosol] + glycine betaine [cytosol] + H+ [cytosol] + phosphate [cytosol] | several | - | - | -
Glycine betaine transport via proton symport, reversible, periplasmatic | glycine betaine [periplasm] + H+ [periplasm] <-> glycine betaine [cytosol] + H+ [cytosol] | several | - | - | -
Glycerol 3-phosphate diffusion extracellular to periplasm | Glycerol 3-phosphate [extracellular space] <-> Glycerol 3-phosphate [periplasm] | several | - | - | -